tricarboxylic acid cycle in an organism or community that the file does not name
Subsystem of ArabidopsisCoreModel (emilpaulitz/PCM), a genome-scale metabolic model of an organism or community that the file does not name. It holds 5 reactions and 14 genes.
The model file names no subsystems; reactions are grouped by the subsystem or pathway that their identifiers have in BiGG, VMH, KEGG or MetaCyc, so a group may be only a fragment of its pathway.

1. iCit dehydrogenase (iCitDHNAD_m), EC 1.1.1.41
   NAD+ + Isocitrate => CO2 + NADH + 2-Oxoglutarate  (mitochondrion)
   Genes: (IDH1 or IDH2 or IDH3) and (IDH5 or IDH6)
   KEGG R00709

2. KG dehydrogenase (KGDH_m), EC 1.2.4.2
   H+ + Lipoamide + 2-Oxoglutarate => CO2 + Succinyldihydrolipoamide  (mitochondrion)
   Genes: MPA24.10 or At3g55410
   KEGG R01700

3. DHL succinyltransferase (DHLST_m), EC 2.3.1.61
   CoA + Succinyldihydrolipoamide => Dihydrolipoamide + Succinyl-CoA  (mitochondrion)
   Genes: At5g55070 or At4g26910
   KEGG R02570

4. SCA-CoA ligase (SCACoAL_m), EC 6.2.1.5
   Succinyl-CoA + ADP + Orthophosphate => CoA + Succinate + ATP  (mitochondrion)
   Genes: (At5g08300 or At5g23250) and At2g20420
   KEGG R00405

5. Fum hydratase (FumHA_m), EC 4.2.1.2
   H2O + Fumarate <=> Malate  (mitochondrion)
   Genes: FUM1 or FUM2
   KEGG R01082